# Peptidoglycan biosynthesis - Picosynechococcus sp. PCC 73109
KEGG pathway syv00550
Organism: Picosynechococcus sp. PCC 73109 (Prokaryotes > Bacteria > Cyanobacteriota > Picosynechococcus)
The steps and any description are KEGG's general ones. This genome's genes are matched to them by orthology.
Class: Metabolism > Glycan biosynthesis and metabolism

Peptidoglycan is a macromolecule made of long aminosugar strands cross-linked by short peptides. It forms the cell wall in bacteria surrounding the cytoplasmic membrane. The glycan strands are typically comprised of repeating N-acetylglucosamine (GlcNAc) and N-acetylmuramic acid (MurNAc) disaccharides. Each MurNAc is linked to a peptide of three to five amino acid residues. Disaccharide subunits are first assembled on the cytoplasmic side of the bacterial membrane on a polyisoprenoid anchor (lipid I and II). Polymerization of disaccharide subunits by transglycosylases and cross-linking of glycan strands by transpeptidases occur on the other side of the membrane. Bacterial cell wall biosynthesis inhibitors form a major class of antibiotics.

[Reactions]
UDP-N-acetyl-alpha-D-glucosamine => UDP-N-acetyl-3-(1-carboxyvinyl)-D-glucosamine. Phosphoenolpyruvate + UDP-N-acetyl-alpha-D-glucosamine <=> UDP-N-acetyl-3-(1-carboxyvinyl)-D-glucosamine + Orthophosphate (R00660, EC 2.5.1.7). Catalysed by UDP-N-acetylglucosamine 1-carboxyvinyltransferase: AWQ23_05685.
UDP-N-acetyl-3-(1-carboxyvinyl)-D-glucosamine => UDP-N-acetylmuramate. UDP-N-acetylmuramate + NAD+ <=> UDP-N-acetyl-3-(1-carboxyvinyl)-D-glucosamine + NADH + H+ (R03191, EC 1.3.1.98). Catalysed by UDP-N-acetylmuramate dehydrogenase: AWQ23_00660.
UDP-N-acetylmuramate => UDP-N-acetylmuramoyl-L-alanine. ATP + UDP-N-acetylmuramate + L-Alanine <=> ADP + Orthophosphate + UDP-N-acetylmuramoyl-L-alanine (R03193, EC 6.3.2.8). Catalysed by UDP-N-acetylmuramate--alanine ligase: AWQ23_00665.
UDP-N-acetylmuramoyl-L-alanine => UDP-N-acetylmuramoyl-L-alanyl-D-glutamate. ATP + UDP-N-acetylmuramoyl-L-alanine + D-Glutamate <=> ADP + Orthophosphate + UDP-N-acetylmuramoyl-L-alanyl-D-glutamate (R02783, EC 6.3.2.9). Catalysed by UDP-N-acetylmuramoylalanine--D-glutamate ligase: murD (AWQ23_04415).
UDP-N-acetylmuramoyl-L-alanyl-gamma-D-glutamyl-L-lysine + D-Alanyl-D-alanine => UDPMurNAc(oyl-L-Ala-D-gamma-Glu-L-Lys-D-Ala-D-Ala). ATP + UDP-N-acetylmuramoyl-L-alanyl-gamma-D-glutamyl-L-lysine + D-Alanyl-D-alanine <=> ADP + Orthophosphate + UDPMurNAc(oyl-L-Ala-D-gamma-Glu-L-Lys-D-Ala-D-Ala) (R04573, EC 6.3.2.10). Catalysed by UDP-N-acetylmuramoyl-tripeptide--D-alanyl-D-alanine ligase: AWQ23_13410.
UDPMurNAc(oyl-L-Ala-D-gamma-Glu-L-Lys-D-Ala-D-Ala) + di-trans,poly-cis-Undecaprenyl phosphate => MurAc(oyl-L-Ala-D-gamma-Glu-L-Lys-D-Ala-D-Ala)-diphospho-undecaprenol. UDPMurNAc(oyl-L-Ala-D-gamma-Glu-L-Lys-D-Ala-D-Ala) + di-trans,poly-cis-Undecaprenyl phosphate <=> UMP + MurAc(oyl-L-Ala-D-gamma-Glu-L-Lys-D-Ala-D-Ala)-diphospho-undecaprenol (R05629, EC 2.7.8.13). Catalysed by phospho-N-acetylmuramoyl-pentapeptide-transferase: AWQ23_08240.
MurAc(oyl-L-Ala-D-gamma-Glu-L-Lys-D-Ala-D-Ala)-diphospho-undecaprenol => Undecaprenyl-diphospho-N-acetylmuramoyl-(N-acetylglucosamine)-L-alanyl-gamma-D-glutamyl-L-lysyl-D-alanyl-D-alanine. MurAc(oyl-L-Ala-D-gamma-Glu-L-Lys-D-Ala-D-Ala)-diphospho-undecaprenol + UDP-N-acetyl-alpha-D-glucosamine <=> Undecaprenyl-diphospho-N-acetylmuramoyl-(N-acetylglucosamine)-L-alanyl-gamma-D-glutamyl-L-lysyl-D-alanyl-D-alanine + UDP (R05662, EC 2.4.1.227). Catalysed by UDP-N-acetylglucosamine--N-acetylmuramyl-(pentapeptide) pyrophosphoryl-undecaprenol N-acetylglucosamine transferase: AWQ23_12885.
Undecaprenyl-diphospho-N-acetylmuramoyl-(N-acetylglucosamine)-L-alanyl-gamma-D-glutamyl-L-lysyl-D-alanyl-D-alanine => Undecaprenyl-diphospho-N-acetylmuramoyl-(N-acetylglucosamine)-L-alanyl-D-isoglutaminyl-L-lysyl-D-alanyl-D-alanine. ATP + Undecaprenyl-diphospho-N-acetylmuramoyl-(N-acetylglucosamine)-L-alanyl-gamma-D-glutamyl-L-lysyl-D-alanyl-D-alanine + Ammonia <=> ADP + Orthophosphate + Undecaprenyl-diphospho-N-acetylmuramoyl-(N-acetylglucosamine)-L-alanyl-D-isoglutaminyl-L-lysyl-D-alanyl-D-alanine (R05030, EC 6.3.5.13). Catalysed by lipid II isoglutaminyl synthase (glutamine-hydrolysing): AWQ23_11605; lipid II isoglutaminyl synthase (glutamine-hydrolysing): AWQ23_04530.
UDP-N-acetylmuramoyl-L-alanyl-D-glutamate => UDP-N-acetylmuramoyl-L-alanyl-gamma-D-glutamyl-meso-2,6-diaminopimelate. ATP + UDP-N-acetylmuramoyl-L-alanyl-D-glutamate + meso-2,6-Diaminoheptanedioate <=> ADP + Orthophosphate + UDP-N-acetylmuramoyl-L-alanyl-gamma-D-glutamyl-meso-2,6-diaminopimelate (R02788, EC 6.3.2.13). Catalysed by UDP-N-acetylmuramoyl-L-alanyl-D-glutamate--2,6-diaminopimelate ligase: AWQ23_00745.
UDP-N-acetylmuramoyl-L-alanyl-gamma-D-glutamyl-meso-2,6-diaminopimelate + D-Alanyl-D-alanine => UDP-N-acetylmuramoyl-L-alanyl-D-glutamyl-6-carboxy-L-lysyl-D-alanyl-D-alanine. ATP + UDP-N-acetylmuramoyl-L-alanyl-gamma-D-glutamyl-meso-2,6-diaminopimelate + D-Alanyl-D-alanine <=> ADP + Orthophosphate + UDP-N-acetylmuramoyl-L-alanyl-D-glutamyl-6-carboxy-L-lysyl-D-alanyl-D-alanine (R04617, EC 6.3.2.10). Catalysed by UDP-N-acetylmuramoyl-tripeptide--D-alanyl-D-alanine ligase: AWQ23_13410.
UDP-N-acetylmuramoyl-L-alanyl-D-glutamyl-6-carboxy-L-lysyl-D-alanyl-D-alanine + di-trans,poly-cis-Undecaprenyl phosphate => Undecaprenyl-diphospho-N-acetylmuramoyl-L-alanyl-D-glutamyl-meso-2,6-diaminopimeloyl-D-alanyl-D-alanine. UDP-N-acetylmuramoyl-L-alanyl-D-glutamyl-6-carboxy-L-lysyl-D-alanyl-D-alanine + di-trans,poly-cis-Undecaprenyl phosphate <=> UMP + Undecaprenyl-diphospho-N-acetylmuramoyl-L-alanyl-D-glutamyl-meso-2,6-diaminopimeloyl-D-alanyl-D-alanine (R05630, EC 2.7.8.13). Catalysed by phospho-N-acetylmuramoyl-pentapeptide-transferase: AWQ23_08240.
Undecaprenyl-diphospho-N-acetylmuramoyl-L-alanyl-D-glutamyl-meso-2,6-diaminopimeloyl-D-alanyl-D-alanine => Undecaprenyl-diphospho-N-acetylmuramoyl-(N-acetylglucosamine)-L-alanyl-D-glutamyl-meso-2,6-diaminopimeloyl-D-alanyl-D-alanine. Undecaprenyl-diphospho-N-acetylmuramoyl-L-alanyl-D-glutamyl-meso-2,6-diaminopimeloyl-D-alanyl-D-alanine + UDP-N-acetyl-alpha-D-glucosamine <=> Undecaprenyl-diphospho-N-acetylmuramoyl-(N-acetylglucosamine)-L-alanyl-D-glutamyl-meso-2,6-diaminopimeloyl-D-alanyl-D-alanine + UDP (R05032, EC 2.4.1.227). Catalysed by UDP-N-acetylglucosamine--N-acetylmuramyl-(pentapeptide) pyrophosphoryl-undecaprenol N-acetylglucosamine transferase: AWQ23_12885.
UDP-N-acetyl-3-(1-carboxyvinyl)-D-glucosamine => UDP-N-acetylmuramate. UDP-N-acetylmuramate + NADP+ <=> UDP-N-acetyl-3-(1-carboxyvinyl)-D-glucosamine + NADPH + H+ (R03192, EC 1.3.1.98). Catalysed by UDP-N-acetylmuramate dehydrogenase: AWQ23_00660.
D-Alanine <=> D-Alanyl-D-alanine. ATP + 2 D-Alanine <=> ADP + Orthophosphate + D-Alanyl-D-alanine (R01150, EC 6.3.2.4). Catalysed by D-alanine-D-alanine ligase: AWQ23_08130, AWQ23_03355.
trans,trans-Farnesyl diphosphate => di-trans,poly-cis-Undecaprenyl diphosphate. trans,trans-Farnesyl diphosphate + 8 Isopentenyl diphosphate <=> di-trans,poly-cis-Undecaprenyl diphosphate + 8 Diphosphate (R06447, EC 2.5.1.31). Catalysed by undecaprenyl diphosphate synthase: AWQ23_00640.
di-trans,poly-cis-Undecaprenyl diphosphate => di-trans,poly-cis-Undecaprenyl phosphate. di-trans,poly-cis-Undecaprenyl diphosphate + H2O <=> di-trans,poly-cis-Undecaprenyl phosphate + Orthophosphate (R05627, EC 3.6.1.27). Catalysed by undecaprenyl-diphosphatase: AWQ23_01460.

[Other genes on the map]
AWQ23_00830: penicillin-binding protein [K05366; EC 2.4.99.28, 3.4.16.4]
AWQ23_09685: penicillin-binding protein [K05366; EC 2.4.99.28, 3.4.16.4]
AWQ23_02035: penicillin-binding protein [K05366; EC 2.4.99.28, 3.4.16.4]
AWQ23_01845: penicillin-binding protein 1C [K05367; EC 2.4.99.28]
AWQ23_08245: penicillin-binding protein 2 [K05515; EC 3.4.16.4]
AWQ23_11455: penicillin-binding protein [K03587; EC 3.4.16.4]
AWQ23_04235: hypothetical protein [K07259; EC 3.4.16.4, 3.4.21.-]
AWQ23_10730: D-alanyl-D-alanine carboxypeptidase [K07260; EC 3.4.17.14]

[Compounds on the reference map, across all species]
UDP-N-acetyl-alpha-D-glucosamine; D-Alanine; trans,trans-Farnesyl diphosphate; UDP-N-acetylmuramoyl-L-alanyl-D-glutamate; D-Alanyl-D-alanine; UDP-N-acetylmuramate; UDP-N-acetylmuramoyl-L-alanine; di-trans,poly-cis-Undecaprenyl diphosphate; UDP-N-acetyl-3-(1-carboxyvinyl)-D-glucosamine; UDPMurNAc(oyl-L-Ala-D-gamma-Glu-L-Lys-D-Ala-D-Ala); MurAc(oyl-L-Ala-D-gamma-Glu-L-Lys-D-Ala-D-Ala)-diphospho-undecaprenol; UDP-N-acetylmuramoyl-L-alanyl-gamma-D-glutamyl-meso-2,6-diaminopimelate; UDP-N-acetylmuramoyl-L-alanyl-D-glutamyl-6-carboxy-L-lysyl-D-alanyl-D-alanine; UDP-N-acetylmuramoyl-L-alanyl-gamma-D-glutamyl-L-lysine; Undecaprenyl-diphospho-N-acetylmuramoyl-(N-acetylglucosamine)-L-alanyl-gamma-D-glutamyl-L-lysyl-D-alanyl-D-alanine; Undecaprenyl-diphospho-N-acetylmuramoyl-(N-acetylglucosamine)-L-alanyl-D-isoglutaminyl-L-lysyl-D-alanyl-D-alanine; Undecaprenyl-diphospho-N-acetylmuramoyl-(N-acetylglucosamine)-L-alanyl-D-isoglutaminyl-L-lysyl-(glycyl)5-D-alanyl-D-alanine; Crosslinked peptidoglycan; Undecaprenyl-diphospho-N-acetylmuramoyl-L-alanyl-D-glutamyl-meso-2,6-diaminopimeloyl-D-alanyl-D-alanine; Undecaprenyl-diphospho-N-acetylmuramoyl-(N-acetylglucosamine)-L-alanyl-D-glutamyl-meso-2,6-diaminopimeloyl-D-alanyl-D-alanine; Undecaprenyl-diphospho-N-acetylmuramoyl-(N-acetylglucosamine)-L-alanyl-D-isoglutaminyl-L-lysyl-(glycyl)-D-alanyl-D-alanine; Undecaprenyl-diphospho-N-acetylmuramoyl-(N-acetylglucosamine)-L-alanyl-D-isoglutaminyl-L-lysyl-(glycyl)3-D-alanyl-D-alanine; Undecaprenyl-diphospho-N-acetylmuramoyl-(N-acetylglucosamine)-L-alanyl-gamma-D-glutamyl-L-lysyl-(L-alanyl-L-alanyl)-D-alanyl-D-alanine; Undecaprenyl-diphospho-N-acetylmuramoyl-(N-acetylglucosamine)-L-alanyl-gamma-D-glutamyl-L-lysyl-(L-alanyl)-D-alanyl-D-alanine; di-trans,poly-cis-Undecaprenyl phosphate; di-trans,poly-cis-Undecaprenol; UDP-N-acetyl-alpha-D-muramoyl-L-alanyl-L-glutamate

[Related pathways]
D-Amino acid metabolism; Amino sugar and nucleotide sugar metabolism; Terpenoid backbone biosynthesis
